Organism: Escherichia coli
Category: Metabolite Pathway / Metabolic

Steps
1. Dihydroxyacetone phosphate + Hydrogen Ion + NADPH => NADP + Glycerol 3-phosphate; catalysed by glycerol-3-phosphate dehydrogenase (aerobic) (gpsA); EC 1.1.1.94
2. Acyl carrier protein (acpP) + Glycerol 3-phosphate => Acyl carrier protein (acpP) + LPA(18:1(9Z)/0:0); catalysed by Glycerol-3-phosphate acyltransferase (plsB)
3. LPA(18:1(9Z)/0:0) + Stearoyl-CoA => Coenzyme A + DG(19:1(9Z)/18:1(9Z)/0:0); catalysed by 1-acyl-sn-glycerol-3-phosphate acyltransferase (plsC)
4. Cytidine triphosphate + Hydrogen Ion + DG(19:1(9Z)/18:1(9Z)/0:0) => CDP-DG(19:1(9Z)/18:1(9Z)) + Pyrophosphate; catalysed by Phosphatidate cytidylyltransferase (cdsA)
5. CDP-DG(19:1(9Z)/18:1(9Z)) + Glycerol 3-phosphate => Cytidine monophosphate + Hydrogen Ion + PGP(18:1(9Z)/18:1(9Z)); catalysed by CDP-diacylglycerol--glycerol-3-phosphate 3-phosphatidyltransferase (pgsA)
6. CDP-DG(19:1(9Z)/18:1(9Z)) + L-Serine => Cytidine monophosphate + Hydrogen Ion + PS(19:iso/18:1(9Z)); catalysed by CDP-diacylglycerol--serine O-phosphatidyltransferase (pssA)
7. Acyl carrier protein (acpP) + LPA(18:1(9Z)/0:0) => Acyl carrier protein (acpP) + DG(19:1(9Z)/18:1(9Z)/0:0); catalysed by 1-acyl-sn-glycerol-3-phosphate acyltransferase (plsC)
8. Octadecenoyl-CoA (N-C18:1CoA) + Glycerol 3-phosphate => Coenzyme A + LPA(18:1(9Z)/0:0); catalysed by Glycerol-3-phosphate acyltransferase (plsB)
9. Hydrogen Ion + PS(17:0/16:0) => PE(15:0/17:0cycw7c) + Carbon dioxide; catalysed by Phosphatidylserine decarboxylase proenzyme (psd)
10. PGP(16:1(9Z)/16:1(9Z)) + Water => PG(16:1(9Z)/16:1(9Z)) + Phosphate; catalysed by phosphatidylglycerophosphatase (pgpB, pgpA)
11. PE(15:0/17:0cycw7c) + PG(16:1(9Z)/16:1(9Z)) => Ethanolamine + CL(15:0cyclo/17:0cycw7c/16:1(9Z)/16:1(9Z)); catalysed by cardiolipin synthase c (clsC)

Linked pathways
glycolysis and pyruvate dehydrogenase (SMP00807)

Proteins
1-acyl-sn-glycerol-3-phosphate acyltransferase (plsC, P26647); Glycerol-3-phosphate dehydrogenase [NAD(P)+] (gpsA, P0A6S7); Phosphatidylglycerophosphatase A (pgpA, P18200); CDP-diacylglycerol--serine O-phosphatidyltransferase (pssA, P23830); Acyl carrier protein (acpP, P0A6A8); Glycerol-3-phosphate acyltransferase (plsB, P0A7A7); CDP-diacylglycerol--glycerol-3-phosphate 3-phosphatidyltransferase (pgsA, P0ABF8); cardiolipin synthase c (clsC, P75919); Phosphatidate cytidylyltransferase (cdsA, P0ABG1); Phosphatidylserine decarboxylase proenzyme (psd, P0A8K1); Phosphatidylglycerophosphatase B (pgpB, P0A924)

Metabolites
CDP-DG(19:1(9Z)/18:1(9Z)); CL(15:0cyclo/17:0cycw7c/16:1(9Z)/16:1(9Z)); Carbon dioxide; Coenzyme A; Cytidine monophosphate; Cytidine triphosphate; DG(19:1(9Z)/18:1(9Z)/0:0); Dihydroxyacetone phosphate; Ethanolamine; Glycerol 3-phosphate; Hydrogen Ion; L-Serine; LPA(18:1(9Z)/0:0); NADP; NADPH; Octadecenoyl-CoA (N-C18:1CoA); PE(15:0/17:0cycw7c); PG(16:1(9Z)/16:1(9Z)); PGP(16:1(9Z)/16:1(9Z)); PGP(18:1(9Z)/18:1(9Z)); PS(17:0/16:0); PS(19:iso/18:1(9Z)); Phosphate; Pyrophosphate; Stearoyl-CoA; Water

Description
Phospholipids are membrane components in E. coli. The major phospholipids of E. coli are phosphatidylethanolamine, phosphatidylglycerol, and cardiolipin. All phospholipids contain sn-glycerol-3-phosphate esterified with fatty acids at the sn-1 and sn-2 positions. The reaction starts from a glycerone phosphate (dihydroxyacetone phosphate) produced in glycolysis. The glycerone phosphate is transformed into an sn-glycerol 3-phosphate (glycerol 3 phosphate) by NADPH-driven glycerol-3-phosphate dehydrogenase. sn-Glycerol 3-phosphate is transformed to a 1-acyl-sn-glycerol 3-phosphate (lysophosphatidic acid). This can be achieved by an sn-glycerol-3-phosphate acyltransferase that interacts either with a long-chain acyl-CoA or with an acyl-[acp]. The 1-acyl-sn-glycerol 3-phosphate is transformed into a 1,2-diacyl-sn-glycerol 3-phosphate (phosphatidic acid) through a 1-acylglycerol-3-phosphate O-acyltransferase. This compound is then converted into a CPD-diacylglycerol through a CTP phosphatidate cytididyltransferase. CPD-diacylglycerol can be transformed either into an L-1-phosphatidylserine or an L-1-phosphatidylglycerol-phosphate through a phosphatidylserine synthase or a phosphatidylglycerophosphate synthase, respectively. The L-1-phosphatidylserine transforms into L-1-phosphatidylethanolamine through a phosphatidylserine decarboxylase. On the other hand, L-1-phosphatidylglycerol-phosphate gets transformed into an L-1-phosphatidyl-glycerol through a phosphatidylglycerophosphatase. These 2 products combine to produce a cardiolipin and an ethanolamine. The L-1 phosphatidyl-glycerol can also interact with cardiolipin synthase resulting in a glycerol and a cardiolipin.

References
PMID 26443744, PMID 8041620, PMID 9278503, PMID 16738553, PMID 10074094, PMID 6251087, PMID 6997313, PMID 1557036, PMID 2995358, PMID 2002065, PMID 9205837, PMID 3042771, PMID 7610040, PMID 3003065, PMID 8195097, PMID 9097040, PMID 2846511, PMID 8940025

Pathway: Phospholipid Biosynthesis CL(15:0cycw5/17:0cycw7/16:1(9Z)/16:1(9Z)) (SMP0001163, PW001147)